One subsystem of Path2Models BMID000000140949, a genome-scale metabolic model of Anaerolinea thermophila (strain DSM 14523 / JCM 11388 / NBRC 100420 / UNI-1): 9 reactions and 6 genes.
The model assigns no subsystems; reactions are grouped by the KEGG pathway of their KEGG reaction, so a group may be only a fragment of its pathway. Arrows are two-way because the pipeline did not curate directions.

1. Phenylacetate:CoA ligase, EC 6.2.1.-, 6.2.1.30
   diphosphate(3-) + AMP + phenylacetyl-CoA(4-) ⇌ CoA + ATP + phenylacetate  (intracellular)
   Genes: ANT_24650

2. L-Phenylalanine:2-oxoglutarate aminotransferase, EC 2.6.1.1, 2.6.1.24, 2.6.1.42, 2.6.1.5, 2.6.1.57, 2.6.1.58, 2.6.1.60, 2.6.1.7, 2.6.1.9
   2-oxoglutarate + L-phenylalanine ⇌ keto-phenylpyruvate + L-glutamate  (intracellular)
   Genes: ANT_23740 or MetaCyc_GH0F_320_MONOMER

3. L-phenylalanine:NAD+ oxidoreductase (deaminating), EC 1.4.1.20, 1.4.1.9
   H2O + NAD(+) + L-phenylalanine ⇌ H(+) + NADH(2-) + NH4(+) + keto-phenylpyruvate  (intracellular)
   Genes: ANT_23740

4. trans-cinnamate,NADH:oxygen oxidoreductase (2,3-hydroxylating), EC 1.14.12.19
   H(+) + NADH(2-) + dioxygen + (2E)-3-phenylprop-2-enoate ⇌ (2E)-3-(cis-5,6-dihydroxycyclohexa-1,3-dien-1-yl)prop-2-enoate + NAD(+)  (intracellular)
   Genes: ANT_17920

5. 3-phenylpropanoate,NADH:oxygen oxidoreductase (2,3-hydroxylating), EC 1.14.12.19
   H(+) + NADH(2-) + 3-phenylpropionate + dioxygen ⇌ 3-(cis-5,6-dihydroxycyclohexa-1,3-dienyl)propanoate + NAD(+)  (intracellular)
   Genes: ANT_17920

6. Phenylethylalcohol:NAD+ oxidoreductase, EC 1.1.1.1, 1.1.1.90
   H(+) + NADH(2-) + phenylacetaldehyde ⇌ 2-phenylethanol + NAD(+)  (intracellular)
   Genes: MetaCyc_GH0F_1917_MONOMER

7. acetaldehyde:NAD+ oxidoreductase (CoA-acetylating), EC 1.2.1.10
   H(+) + NADH(2-) + acetyl-CoA(4-) ⇌ CoA + acetaldehyde + NAD(+)  (intracellular)
   Genes: MetaCyc_GH0F_211_MONOMER

8. L-Phenylalanine:oxygen oxidoreductase (deaminating), EC 1.4.3.2
   H2O + dioxygen + L-phenylalanine ⇌ NH4(+) + keto-phenylpyruvate + hydrogen peroxide  (intracellular)
   Genes: ANT_23740

9. L-phenylalanine:pyruvate aminotransferase, EC 2.6.1.58
   pyruvate + L-phenylalanine ⇌ keto-phenylpyruvate + L-alanine zwitterion  (intracellular)
   Genes: ANT_23740

Subsystem: Phenylalanine metabolism